One subsystem of Path2Models BMID000000140459, a genome-scale metabolic model of Bifidobacterium longum (strain NCC 2705): 1 reaction and 1 gene.
The model assigns no subsystems; reactions are grouped by the KEGG pathway of their KEGG reaction, so a group may be only a fragment of its pathway. Arrows are two-way because the pipeline did not curate directions.

reaction | equation | compartment | EC | gene rule | PMID
R07902 | H2O + jasmonoyl-CoA ⇌ H(+) + CoA + (+)-7-iso-jasmonate | intracellular | 3.1.2.20, 3.2.1.- | MetaCyc_GI1E_1673_MONOMER | -

Subsystem: alpha-Linolenic acid metabolism